One subsystem of Model Exported from COBRA Toolbox (turnbaughlab/2022_Elenta_metabolicReconstructions), a genome-scale metabolic model of an organism or community that the file does not name: 11 reactions and 7 genes.

- H2O + taurochenodeoxycholate <=> chenodeoxycholate + H+ + Taurine in the cytoplasm. chenodeoxycholoyltaurine amidohydrolase, encoded by Eggerthella_lenta_ATCC25559.CDS.1731_CDS or Eggerthella_lenta_ATCC25559.CDS.1731.
- glycochenodeoxycholate + H2O <=> chenodeoxycholate + Glycine + H+ in the cytoplasm. Glycochenodeoxycholate amidohydrolase, encoded by Eggerthella_lenta_ATCC25559.CDS.1731_CDS or Eggerthella_lenta_ATCC25559.CDS.1731.
- Glycodeoxycholate + H2O <=> deoxycholic acid + Glycine in the cytoplasm. Glycodeoxycholate amidohydrolase, encoded by Eggerthella_lenta_ATCC25559.CDS.1731_CDS or Eggerthella_lenta_ATCC25559.CDS.1731.
- H2O + Taurocholate <=> Cholate + H+ + Taurine in the cytoplasm. Taurocholate amidohydrolase, encoded by Eggerthella_lenta_ATCC25559.CDS.1731 or Eggerthella_lenta_ATCC25559.CDS.1731_CDS.
- Glycocholate + H2O => Cholate + Glycine + H+ in the cytoplasm. Bile acid hydrolase (glycocholate), encoded by Eggerthella_lenta_ATCC25559.CDS.1731 or Eggerthella_lenta_ATCC25559.CDS.1731_CDS.
- H2O + Taurodeoxycholic acid => deoxycholic acid + Taurine in the extracellular. Taurodeoxycholate hydrolysis by bile salt hydrolase (EC 3.5.1.24), encoded by Eggerthella_lenta_ATCC25559.CDS.1731_CDS or Eggerthella_lenta_ATCC25559.CDS.1731.
- NAD+ [cytoplasm] + Cholate c [extracellular] <=> H+ [cytoplasm] + NADH [cytoplasm] + 12-Dehydrocholic acid; 12-Oxodeoxycholic acid; 12oxo-3alpha,7alpha-Dihydroxy-5beta-cholan-24-oic acid [extracellular]. 12-alpha hydroxysteroid dehydrogenase, NAD+ dependent, cholate specific, encoded by 479437.5.2578.peg.
- NAD+ [cytoplasm] + Cholate c [extracellular] <=> H+ [cytoplasm] + NADH [cytoplasm] + 3-Dehydrocholic acid; 3oxo-7alpha,12alpha-Dihydroxy-5beta-cholan-24-oic acid [extracellular]. 3-alpha hydroxysteroid dehydrogenase, NAD+ dependent, cholate specific, encoded by 479437.5.1370.peg or 479437.5.726.peg.
- NAD+ [cytoplasm] + Isochenodeoxycholic acid; 3beta,7alpha,12alpha-Trihydroxy-5beta-cholanic acid [extracellular] <=> H+ [cytoplasm] + NADH [cytoplasm] + 3-Dehydrocholic acid; 3oxo-7alpha,12alpha-Dihydroxy-5beta-cholan-24-oic acid [extracellular]. 3-beta hydroxysteroid dehydrogenase, NAD+ dependent, isocholate specific, encoded by 479437.5.1755.peg or 479437.5.208.peg.
- NAD+ [cytoplasm] + Chenodeoxycholate [extracellular] <=> H+ [cytoplasm] + NADH [cytoplasm] + 3-Dehydrochenodeoxychollyc acid; 7oxo-3alpha-hydroxy-5beta-cholan-24-oic acid [extracellular]. 3-alpha hydroxysteroid dehydrogenase, NAD+ dependent, chenodeoxycholate specific, encoded by 479437.5.1370.peg or 479437.5.726.peg.
- NAD+ [cytoplasm] + Isochenodeoxycholic acid; 3beta,7alpha-Dihydroxy-5beta-cholanic acid [extracellular] <=> H+ [cytoplasm] + NADH [cytoplasm] + 3-Dehydrochenodeoxychollyc acid; 7oxo-3alpha-hydroxy-5beta-cholan-24-oic acid [extracellular]. 3-beta hydroxysteroid dehydrogenase, NAD+ dependent, isochenodeoxycholate specific, encoded by 479437.5.1755.peg or 479437.5.208.peg.

Subsystem: Bile acid metabolism